Metabolic pathways - Lonchura striata (white-rumped munia) (part 9 of 14)
KEGG pathway lsr01100
Organism: Lonchura striata (white-rumped munia) (Eukaryotes > Animals > Birds > Passeriformes)
The steps and any description are KEGG's general ones. This genome's genes are matched to them by orthology.

Further reactions
* dGTP <=> dGMP. dGTP + H2O <=> dGMP + Diphosphate (R01855, EC 3.6.1.-). Catalysed by XTP/dITP diphosphohydrolase: ITPA (110479014).
* Deoxyguanosine <=> dGMP. ATP + Deoxyguanosine <=> ADP + dGMP (R01967, EC 2.7.1.113). Catalysed by deoxycitidine/deoxyadenosine/deoxyguanosine kinase: DCK (110470157), 110482771; deoxyguanosine kinase: DGUOK (110480182).
* Deoxyguanosine <=> dGMP. dGMP + H2O <=> Deoxyguanosine + Orthophosphate (R01968, EC 3.1.3.5, 3.1.3.89). Catalysed by 5'-nucleotidase: NT5C1B, 110468663, NT5C2, NT5C1A, 110478296, NT5M, NT5C; 5'-deoxynucleotidase: HDDC2 (110479686); 5'-nucleotidase: NT5E.
* Deoxyguanosine <=> Guanine. Deoxyguanosine + Orthophosphate <=> Guanine + 2-Deoxy-D-ribose 1-phosphate (R01969, EC 2.4.2.1). Catalysed by purine-nucleoside phosphorylase: 110476217, PNP.
* Dihydrofolate <=> Folate. Dihydrofolate + NAD+ <=> Folate + NADH + H+ (R02235, EC 1.5.1.3). Catalysed by dihydrofolate reductase: DHFR.
* Folate <=> Tetrahydrofolate. Tetrahydrofolate + 2 NAD+ <=> Folate + 2 NADH + 2 H+ (R00937, EC 1.5.1.3). Catalysed by dihydrofolate reductase: DHFR.
* Tetrahydrofolate <=> 10-Formyltetrahydrofolate. 10-Formyltetrahydrofolate + NADP+ + H2O <=> Tetrahydrofolate + CO2 + NADPH + H+ (R00941, EC 1.5.1.6). Catalysed by formyltetrahydrofolate dehydrogenase: ALDH1L2 (110473543).
* 5,10-Methylenetetrahydrofolate <=> 5-Methyltetrahydrofolate. 5-Methyltetrahydrofolate + NADP+ <=> 5,10-Methylenetetrahydrofolate + NADPH + H+ (R01224, EC 1.5.1.53). Catalysed by methylenetetrahydrofolate reductase (NADPH): MTHFR (110479731).
* Tetrahydrofolate <=> Folinic acid. Folinic acid + L-Glutamate <=> Tetrahydrofolate + N-Formyl-L-glutamate (R03189, EC 2.1.2.5). Catalysed by glutamate formiminotransferase / formiminotetrahydrofolate cyclodeaminase: FTCD.
* Folinic acid <=> 5,10-Methenyltetrahydrofolate. ATP + Folinic acid + H+ <=> ADP + Orthophosphate + 5,10-Methenyltetrahydrofolate (R02301, EC 6.3.3.2). Catalysed by 5-formyltetrahydrofolate cyclo-ligase: MTHFS (110474292).
* 5,10-Methenyltetrahydrofolate <=> 5-Formiminotetrahydrofolate. 5-Formiminotetrahydrofolate + H+ <=> 5,10-Methenyltetrahydrofolate + Ammonia (R02302, EC 4.3.1.4). Catalysed by glutamate formiminotransferase / formiminotetrahydrofolate cyclodeaminase: FTCD.
* Tetrahydrofolate <=> 10-Formyltetrahydrofolate. L-Methionyl-tRNA + 10-Formyltetrahydrofolate <=> Tetrahydrofolate + N-Formylmethionyl-tRNA (R03940, EC 2.1.2.9). Catalysed by methionyl-tRNA formyltransferase: MTFMT (110482955).
* Tetrahydrofolate <=> 5,10-Methenyltetrahydrofolate. 5'-Phosphoribosylglycinamide + 5,10-Methenyltetrahydrofolate + H2O <=> 5'-Phosphoribosyl-N-formylglycinamide + Tetrahydrofolate (R04326, EC 2.1.2.2). Catalysed by phosphoribosylamine--glycine ligase / phosphoribosylglycinamide formyltransferase / phosphoribosylformylglycinamidine cyclo-ligase: GART, 110479231.
* Folate <=> Tetrahydrofolate. Tetrahydrofolate + 2 NADP+ <=> Folate + 2 NADPH + 2 H+ (R00940, EC 1.5.1.3). Catalysed by dihydrofolate reductase: DHFR.
* Dihydrofolate <=> Folate. Dihydrofolate + NADP+ <=> Folate + NADPH + H+ (R02236, EC 1.5.1.3). Catalysed by dihydrofolate reductase: DHFR.
* Methanethiol <=> Hydrogen sulfide. Methanethiol + Oxygen + H2O <=> Hydrogen sulfide + Formaldehyde + Hydrogen peroxide (R01851, EC 1.8.3.4). Catalysed by methanethiol oxidase: SELENBP1 (110482671).
* Thiosulfate <=> Sulfite. Thiosulfate + Cyanide ion <=> Sulfite + Thiocyanate (R01931, EC 2.8.1.1). Catalysed by thiosulfate/3-mercaptopyruvate sulfurtransferase: MPST, TST.
* ADP <=> AMP. ADP + H2O <=> AMP + Orthophosphate (R00122, EC 3.6.1.5). Catalysed by apyrase: ENTPD3, 110472229, 110472231, ENTPD8, ENTPD1.
* AMP <=> Adenosine. ATP + Adenosine <=> ADP + AMP (R00185, EC 2.7.1.20). Catalysed by adenosine kinase: ADK (110480826).
* Adenosine <=> Adenine. Adenosine + Orthophosphate <=> Adenine + alpha-D-Ribose 1-phosphate (R01561, EC 2.4.2.1). Catalysed by purine-nucleoside phosphorylase: 110476217, PNP; purine-nucleoside/S-methyl-5'-thioadenosine phosphorylase / adenosine deaminase: LACC1.
* AMP <=> Adenine. AMP + Diphosphate <=> Adenine + 5-Phospho-alpha-D-ribose 1-diphosphate (R00190, EC 2.4.2.7). Catalysed by adenine phosphoribosyltransferase: APRT (110468829).
* P1,P4-Bis(5'-adenosyl)tetraphosphate <=> ATP. P1,P4-Bis(5'-adenosyl)tetraphosphate + H2O <=> ATP + AMP (R00184, EC 3.6.1.17). Catalysed by bis(5'-nucleosidyl)-tetraphosphatase: NUDT2 (110484147).
* ATP <=> AMP. ATP + H2O <=> AMP + Diphosphate (R00087, EC 3.6.1.9). Catalysed by ectonucleotide pyrophosphatase/phosphodiesterase family member 1/3: ENPP1, ENPP3.
* ATP <=> 3',5'-Cyclic AMP. ATP <=> 3',5'-Cyclic AMP + Diphosphate (R00089, EC 4.6.1.1). Catalysed by adenylate cyclase 1: ADCY1; adenylate cyclase 2: ADCY2; adenylate cyclase 5: ADCY5; adenylate cyclase 6: ADCY6; adenylate cyclase 7: ADCY7; adenylate cyclase 8: ADCY8; adenylate cyclase 9: ADCY9.
* 3',5'-Cyclic AMP <=> AMP. 3',5'-Cyclic AMP + H2O <=> AMP (R00191, EC 3.1.4.17, 3.1.4.53). Catalysed by cAMP-specific phosphodiesterase 4: PDE4D (110472563), PDE4B (110473227), PDE4C (110478479); cGMP-inhibited 3',5'-cyclic phosphodiesterase B: PDE3B; dual 3',5'-cyclic-AMP and -GMP phosphodiesterase 11: PDE11A; calcium/calmodulin-dependent 3',5'-cyclic nucleotide phosphodiesterase: PDE1A, PDE1C, PDE1B; cGMP-dependent 3',5'-cyclic phosphodiesterase: PDE2A; high affinity cAMP-specific 3',5'-cyclic phosphodiesterase 7: PDE7B (110483321), PDE7A (110484730); high affinity cAMP-specific and IBMX-insensitive 3',5'-cyclic phosphodiesterase 8: PDE8B (110471292), PDE8A (110474263); cAMP and cAMP-inhibited cGMP 3',5'-cyclic phosphodiesterase 10: PDE10A; cGMP-inhibited 3',5'-cyclic phosphodiesterase A: PDE3A.
* dATP <=> dADP. dATP + Pyruvate <=> dADP + Phosphoenolpyruvate (R01138, EC 2.7.1.40). Catalysed by pyruvate kinase: PKM.
* dADP <=> dAMP. ATP + dAMP <=> ADP + dADP (R01547, EC 2.7.4.3). Catalysed by adenylate kinase: AK5, AK4, AK2, AK8, AK7, AK1; adenylate kinase: AK6; adenylate/nucleoside-diphosphate kinase: AK9.
* dAMP <=> Deoxyadenosine. dAMP + H2O <=> Deoxyadenosine + Orthophosphate (R02088, EC 3.1.3.5, 3.1.3.89). Catalysed by 5'-nucleotidase: NT5C1B, 110468663, NT5C2, NT5C1A, 110478296, NT5M, NT5C; 5'-deoxynucleotidase: HDDC2; 5'-nucleotidase: NT5E.
* Deoxyadenosine <=> Deoxyinosine. Deoxyadenosine + H2O <=> Deoxyinosine + Ammonia (R02556, EC 3.5.4.4). Catalysed by adenosine deaminase: ADA; adenosine deaminase CECR1: ADA2.
* Deoxyadenosine <=> Adenine. Deoxyadenosine + Orthophosphate <=> Adenine + 2-Deoxy-D-ribose 1-phosphate (R02557, EC 2.4.2.1). Catalysed by purine-nucleoside phosphorylase: 110476217, PNP.
* dAMP <=> Deoxyadenosine. ATP + Deoxyadenosine <=> ADP + dAMP (R02089, EC 2.7.1.76). Catalysed by deoxycitidine/deoxyadenosine/deoxyguanosine kinase: DCK, 110482771.
* Sulfite <=> Sulfate. Sulfite + Oxygen + H2O <=> Sulfate + Hydrogen peroxide (R00533, EC 1.8.3.1). Catalysed by sulfite oxidase: SUOX (110482131).
* Hydrogen sulfide <=> S-Sulfanylglutathione. Hydrogen sulfide + Glutathione + Quinone <=> S-Sulfanylglutathione + Hydroquinone (R11929, EC 1.8.5.8). Catalysed by eukaryotic sulfide quinone oxidoreductase: SQOR (110474252).
* S-Sulfanylglutathione <=> Sulfite. S-Sulfanylglutathione + Oxygen + H2O <=> Glutathione + Sulfite (R08678, EC 1.13.11.18). Catalysed by sulfur dioxygenase: ETHE1 (110481566).
* Cob(I)yrinate a,c diamide <=> Adenosyl cobyrinate a,c diamide. Cob(I)yrinate a,c diamide + ATP <=> Adenosyl cobyrinate a,c diamide + Triphosphate (R05220, EC 2.5.1.17). Catalysed by cob(I)alamin adenosyltransferase: MMAB.
* 1-(5'-Phosphoribosyl)-5-amino-4-imidazolecarboxamide <=> 5-Amino-4-imidazolecarboxyamide. 1-(5'-Phosphoribosyl)-5-amino-4-imidazolecarboxamide + Diphosphate <=> 5-Amino-4-imidazolecarboxyamide + 5-Phospho-alpha-D-ribose 1-diphosphate (R04378, EC 2.4.2.7). Catalysed by adenine phosphoribosyltransferase: APRT.
* Hypoxanthine <=> Deoxyinosine. Deoxyinosine + Orthophosphate <=> Hypoxanthine + 2-Deoxy-D-ribose 1-phosphate (R02748, EC 2.4.2.1). Catalysed by purine-nucleoside phosphorylase: 110476217, PNP.
* IMP <=> Hypoxanthine. IMP + Diphosphate <=> Hypoxanthine + 5-Phospho-alpha-D-ribose 1-diphosphate (R01132, EC 2.4.2.8). Catalysed by hypoxanthine phosphoribosyltransferase: HPRT1.
* IMP <=> GMP. IMP + Ammonia + NADP+ <=> GMP + NADPH + H+ (R01134, EC 1.7.1.7). Catalysed by GMP reductase: GMPR (110483353).
* Dimethylallyl diphosphate <=> tRNA containing 6-isopentenyladenosine. Dimethylallyl diphosphate + tRNA adenine <=> Diphosphate + tRNA containing 6-isopentenyladenosine (R01122, EC 2.5.1.75). Catalysed by tRNA dimethylallyltransferase: TRIT1 (110475334).
* 3-Methyl-2-oxobutanoic acid <=> [Dihydrolipoyllysine-residue (2-methylpropanoyl)transferase] S-(2-methylpropanoyl)dihydrolipoyllysine. 3-Methyl-2-oxobutanoic acid + Enzyme N6-(lipoyl)lysine <=> [Dihydrolipoyllysine-residue (2-methylpropanoyl)transferase] S-(2-methylpropanoyl)dihydrolipoyllysine + CO2 (R01701, EC 1.2.4.4). Catalysed by 2-oxoisovalerate dehydrogenase E1 component subunit alpha: BCKDHA; 2-oxoisovalerate dehydrogenase E1 component subunit beta: BCKDHB.
* 2-Oxobutanoate <=> 2-(alpha-Hydroxypropyl)thiamine diphosphate. 2-Oxobutanoate + Thiamin diphosphate <=> 2-(alpha-Hydroxypropyl)thiamine diphosphate + CO2 (R10996, EC 1.2.4.4). Catalysed by 2-oxoisovalerate dehydrogenase E1 component subunit alpha: BCKDHA; 2-oxoisovalerate dehydrogenase E1 component subunit beta: BCKDHB.
* 2-(alpha-Hydroxypropyl)thiamine diphosphate <=> Enzyme N6-(S-propyldihydrolipoyl)lysine. 2-(alpha-Hydroxypropyl)thiamine diphosphate + Enzyme N6-(lipoyl)lysine <=> Enzyme N6-(S-propyldihydrolipoyl)lysine + Thiamin diphosphate (R10997, EC 1.2.4.4). Catalysed by 2-oxoisovalerate dehydrogenase E1 component subunit alpha: BCKDHA; 2-oxoisovalerate dehydrogenase E1 component subunit beta: BCKDHB.
* (S)-3-Methyl-2-oxopentanoic acid <=> [Dihydrolipoyllysine-residue (2-methylpropanoyl)transferase] S-(2-methylbutanoyl)dihydrolipoyllysine. (S)-3-Methyl-2-oxopentanoic acid + Enzyme N6-(lipoyl)lysine <=> [Dihydrolipoyllysine-residue (2-methylpropanoyl)transferase] S-(2-methylbutanoyl)dihydrolipoyllysine + CO2 (R04225, EC 1.2.4.4). Catalysed by 2-oxoisovalerate dehydrogenase E1 component subunit alpha: BCKDHA; 2-oxoisovalerate dehydrogenase E1 component subunit beta: BCKDHB.
* (S)-2-Methylbutanoyl-CoA <=> [Dihydrolipoyllysine-residue (2-methylpropanoyl)transferase] S-(2-methylbutanoyl)dihydrolipoyllysine. (S)-2-Methylbutanoyl-CoA + Enzyme N6-(dihydrolipoyl)lysine <=> CoA + [Dihydrolipoyllysine-residue (2-methylpropanoyl)transferase] S-(2-methylbutanoyl)dihydrolipoyllysine (R03174, EC 2.3.1.168). Catalysed by 2-oxoisovalerate dehydrogenase E2 component (dihydrolipoyl transacylase): DBT.
* D-Fructose <=> D-Fructose 6-phosphate. ATP + D-Fructose <=> ADP + D-Fructose 6-phosphate (R00760, EC 2.7.1.1). Catalysed by hexokinase: 110469886, 110469887, HK3, 110478627.
* D-Fructose <=> D-Fructose 1-phosphate. ATP + D-Fructose <=> ADP + D-Fructose 1-phosphate (R00866, EC 2.7.1.3). Catalysed by ketohexokinase: KHK (110478492).
* D-Fructose 1-phosphate <=> Glycerone phosphate. D-Fructose 1-phosphate <=> Glycerone phosphate + D-Glyceraldehyde (R02568, EC 4.1.2.13). Catalysed by fructose-bisphosphate aldolase, class I: ALDOB, ALDOC, ALDOA.
* alpha-D-Glucose <=> beta-D-Glucose (R01602, EC 5.1.3.3). Catalysed by aldose 1-epimerase: GALM.
* beta-D-Glucose <=> beta-D-Glucose 6-phosphate. ATP + beta-D-Glucose <=> ADP + beta-D-Glucose 6-phosphate (R01600, EC 2.7.1.1, 2.7.1.2). Catalysed by hexokinase: 110469886, 110469887, HK3, 110478627; glucokinase: GCK.
* beta-D-Glucose <=> beta-D-Glucose 6-phosphate. beta-D-Glucose + ADP <=> beta-D-Glucose 6-phosphate + AMP (R09086, EC 2.7.1.147). Catalysed by ADP-dependent glucokinase: ADPGK.
* alpha-D-Glucose <=> Dextrin. Dextrin + H2O <=> D-Glucose + Dextrin (R01791, EC 3.2.1.3). Catalysed by maltase-glucoamylase: SI (110480372).
* alpha-D-Glucose 6-phosphate <=> alpha-D-Glucose. alpha-D-Glucose 6-phosphate + H2O <=> alpha-D-Glucose + Orthophosphate (R01788, EC 3.1.3.9). Catalysed by glucose-6-phosphatase: G6PC1 (110471826), G6PC2 (110472766), G6PC3 (110474805).
* (Man)1 (Ser/Thr)1 <=> (GlcNAc)1 (Man)1 (Ser/Thr)1. UDP-N-acetyl-D-glucosamine + G13027 <=> UDP + G13026 (R07619, EC 2.4.1.-). Catalysed by beta-1,2-N-acetylglucosaminyltransferase: POMGNT1 (110469716).
* (GlcNAc)1 (Man)1 (Ser/Thr)1 <=> (GlcNAc)2 (Man)1 (Ser/Thr)1. UDP-N-acetyl-D-glucosamine + G13026 <=> UDP + G13028 (R07621, EC 2.4.1.-). Catalysed by mannosyl alpha-1,6-glycoprotein beta-1,6-N-acetyl-glucosaminyltransferase, isozyme B: MGAT5B.
* CTP <=> CMP. CTP + H2O <=> CMP + Diphosphate (R00515, EC 3.6.1.9, 3.6.1.-). Catalysed by ectonucleotide pyrophosphatase/phosphodiesterase family member 1/3: ENPP1, ENPP3; putative bifunctional nucleoside triphosphate pyrophosphatase / methyltransferase: ASMTL (110479347).
* CMP <=> Cytidine. CMP + H2O <=> Cytidine + Orthophosphate (R00511, EC 3.1.3.5, 3.1.3.91). Catalysed by 5'-nucleotidase: NT5C1B, 110468663, NT5C2, NT5C1A, 110478296, NT5M, NT5C; 5'-nucleotidase: NT5E; 7-methylguanosine nucleotidase: NT5C3B (110471922), NT5C3A (110483394).
* Cytidine <=> Uridine. Cytidine + H2O <=> Uridine + Ammonia (R01878, EC 3.5.4.5). Catalysed by cytidine deaminase: CDA (110472269); cytidine deaminase: CDADC1 (110469555).
* Malonate <=> Malonyl-CoA. ATP + Malonate + CoA <=> AMP + Diphosphate + Malonyl-CoA (R12300, EC 6.2.1.76, 6.2.1.-). Catalysed by malonyl-CoA/methylmalonyl-CoA synthetase: ACSF3.
* Uracil <=> Pseudouridine 5'-phosphate. Uracil + D-Ribose 5-phosphate <=> Pseudouridine 5'-phosphate + H2O (R01055, EC 4.2.1.70). Catalysed by pseudouridylate synthase / pseudouridine kinase: 110482628.
* CMP <=> Cytidine. ATP + Cytidine <=> ADP + CMP (R00513, EC 2.7.1.48). Catalysed by uridine kinase: UCKL1 (110468965), UCK1 (110477602), 110478489, UCK2 (110478914).
* CMP <=> Cytidine. UTP + Cytidine <=> UDP + CMP (R00516). Catalysed by uridine kinase: UCKL1, UCK1, 110478489, UCK2.
* CMP <=> Cytidine. GTP + Cytidine <=> GDP + CMP (R00517, EC 2.7.1.48). Catalysed by uridine kinase: UCKL1, UCK1, 110478489, UCK2.
* CMP <=> Cytidine. dATP + Cytidine <=> dADP + CMP (R01548). Catalysed by uridine kinase: UCKL1, UCK1, 110478489, UCK2.
* CMP <=> Cytidine. dGTP + Cytidine <=> dGDP + CMP (R02091). Catalysed by uridine kinase: UCKL1, UCK1, 110478489, UCK2.
* CMP <=> Cytidine. dCTP + Cytidine <=> dCDP + CMP (R02371). Catalysed by uridine kinase: UCKL1, UCK1, 110478489, UCK2.
* CMP <=> Cytidine. dUTP + Cytidine <=> dUDP + CMP (R02372). Catalysed by uridine kinase: UCKL1, UCK1, 110478489, UCK2.
* CTP <=> CDP. CTP + H2O <=> CDP + Orthophosphate (R00569, EC 3.6.1.5). Catalysed by apyrase: ENTPD3, 110472229, 110472231, ENTPD8, ENTPD1.
* CDP <=> CMP. ATP + CMP <=> ADP + CDP (R00512, EC 2.7.4.14). Catalysed by UMP-CMP kinase: CMPK1; UMP-CMP kinase 2, mitochondrial: CMPK2.
* CDP <=> CMP. CDP + H2O <=> CMP + Orthophosphate (R00514, EC 3.6.1.5). Catalysed by apyrase: ENTPD3, 110472229, 110472231, ENTPD8, ENTPD1.
* UTP <=> UDP. UTP + H2O <=> UDP + Orthophosphate (R00159, EC 3.6.1.5). Catalysed by apyrase: ENTPD3, 110472229, 110472231, ENTPD8, ENTPD1.
* dUDP <=> dUMP. ATP + dUMP <=> ADP + dUDP (R02098, EC 2.7.4.9). Catalysed by dTMP kinase: DTYMK.
* dUMP <=> dCMP. dCMP + H2O <=> dUMP + Ammonia (R01663, EC 3.5.4.12). Catalysed by dCMP deaminase: DCTD (110478844).
* L-Lysine + Biotin <=> Biocytin. Biocytin + H2O <=> Biotin + L-Lysine (R01077, EC 3.5.1.12). Catalysed by biotinidase: BTD (110474622).
* D-Proline <=> 1-Pyrroline-2-carboxylate. D-Proline + Oxygen <=> 1-Pyrroline-2-carboxylate + Hydrogen peroxide (R02894, EC 1.4.3.3). Catalysed by D-amino-acid oxidase: DAO.
* Cadaverine <=> 5-Aminopentanal. Cadaverine + H2O + Oxygen <=> 5-Aminopentanal + Ammonia + Hydrogen peroxide (R06740, EC 1.4.3.21). Catalysed by primary-amine oxidase: 110471837.
* (S)-2,3,4,5-Tetrahydropyridine-2-carboxylate <=> L-Pipecolate. L-Pipecolate + Oxygen <=> (S)-2,3,4,5-Tetrahydropyridine-2-carboxylate + Hydrogen peroxide (R02204, EC 1.5.3.7). Catalysed by sarcosine oxidase / L-pipecolate oxidase: PIPOX.
* L-Serine <=> D-Serine (R00589, EC 5.1.1.18). Catalysed by serine racemase: SRR (110482046).
* L-Serine <=> Dehydroalanine. L-Serine <=> Dehydroalanine + H2O (R00590, EC 4.3.1.17). Catalysed by L-serine/L-threonine ammonia-lyase: SDSL.
* L-Serine <=> L-Cysteine. L-Serine + Hydrogen sulfide <=> L-Cysteine + H2O (R00891, EC 4.2.1.22). Catalysed by cystathionine beta-synthase: 110479435, 110479436.
* L-Serine <=> 5,10-Methylenetetrahydromethanopterin. L-Serine + 5,6,7,8-Tetrahydromethanopterin <=> 5,10-Methylenetetrahydromethanopterin + Glycine + H2O (R09099, EC 2.1.2.1). Catalysed by glycine hydroxymethyltransferase: SHMT2, SHMT1.
* Chitin <=> N-Acetyl-D-glucosamine. Chitin + H2O <=> N-Acetyl-D-glucosamine + Chitin (R01206, EC 3.2.1.14). Catalysed by chitinase: 110474973.
* N-Acetyl-D-glucosamine <=> N-Acetyl-D-mannosamine (R01207, EC 5.1.3.8). Catalysed by N-acylglucosamine 2-epimerase: RENBP (110481612).
* Chitin <=> Chitobiose. Chitin + H2O <=> Chitobiose + Chitin (R02334, EC 3.2.1.14). Catalysed by chitinase: 110474973.
* Chitobiose <=> N-Acetyl-D-glucosamine. Chitobiose + H2O <=> 2 N-Acetyl-D-glucosamine (R00022, EC 3.2.1.52). Catalysed by hexosaminidase: HEXB, HEXA.
* Uroporphyrinogen I <=> Coproporphyrinogen I. Uroporphyrinogen I <=> Coproporphyrinogen I + 4 CO2 (R04972, EC 4.1.1.37). Catalysed by uroporphyrinogen decarboxylase: UROD.
* Heme <=> Biliverdin. Heme + 3 [Reduced NADPH---hemoprotein reductase] + 3 Oxygen <=> Biliverdin + CO + Fe2+ + 3 [Oxidized NADPH---hemoprotein reductase] + 3 H2O (R00311, EC 1.14.14.18). Catalysed by heme oxygenase 1: HMOX1 (110483841); heme oxygenase 2: HMOX2 (110476111).
* Heme <=> Cytochrome c. Cytochrome c <=> Apocytochrome c + Heme (R02480, EC 4.4.1.17). Catalysed by cytochrome c heme-lyase: HCCS (110468052).
* Heme <=> Heme O. Heme + H2O + trans,trans-Farnesyl diphosphate <=> Heme O + Diphosphate (R07411, EC 2.5.1.141). Catalysed by heme o synthase: COX10 (110475154).
* Heme O <=> Heme A. Heme O + H2O + 2 Acceptor <=> Heme A + 2 Reduced acceptor (R07412, EC 1.17.99.9). Catalysed by heme a synthase: COX15 (110473688).
* L-Proline <=> Hydroxyproline. L-Proline + 2-Oxoglutarate + Oxygen <=> Hydroxyproline + Succinate + CO2 (R01252, EC 1.14.11.2). Catalysed by prolyl 4-hydroxylase: P4HA1 (110477784), P4HA3 (110477867), P4HA2 (110481035).
* Hydroxyproline <=> L-1-Pyrroline-3-hydroxy-5-carboxylate. Hydroxyproline + NAD+ <=> L-1-Pyrroline-3-hydroxy-5-carboxylate + NADH + H+ (R03291, EC 1.5.1.2). Catalysed by pyrroline-5-carboxylate reductase: PYCR1, PYCR3.
* Hydroxyproline <=> L-1-Pyrroline-3-hydroxy-5-carboxylate. Hydroxyproline + NADP+ <=> L-1-Pyrroline-3-hydroxy-5-carboxylate + NADPH + H+ (R03293, EC 1.5.1.2). Catalysed by pyrroline-5-carboxylate reductase: PYCR1, PYCR3.
* Hydroxyproline <=> L-1-Pyrroline-3-hydroxy-5-carboxylate. Hydroxyproline + Quinone <=> L-1-Pyrroline-3-hydroxy-5-carboxylate + Hydroquinone (R03295, EC 1.5.5.3). Catalysed by hydroxyproline dehydrogenase: PRODH2 (116184746).
* alpha-D-Ribose 1-phosphate <=> D-Ribose 5-phosphate (R01057, EC 5.4.2.2, 5.4.2.7). Catalysed by phosphoglucomutase: PGM1; phosphoglucomutase / phosphopentomutase: PGM2.
* UMP <=> UTP. UTP + H2O <=> UMP + Diphosphate (R00662, EC 3.6.1.9, 3.6.1.-). Catalysed by ectonucleotide pyrophosphatase/phosphodiesterase family member 1/3: ENPP1, ENPP3; putative bifunctional nucleoside triphosphate pyrophosphatase / methyltransferase: ASMTL.
* UMP <=> Uridine. UMP + H2O <=> Uridine + Orthophosphate (R00963, EC 3.1.3.5). Catalysed by 5'-nucleotidase: NT5C1B, 110468663, NT5C2, NT5C1A, 110478296, NT5M, NT5C; 5'-nucleotidase: NT5E.
* UMP <=> Uridine. UTP + Uridine <=> UDP + UMP (R00967). Catalysed by uridine kinase: UCKL1, UCK1, 110478489, UCK2.
* UMP <=> Uridine. GTP + Uridine <=> GDP + UMP (R00968, EC 2.7.1.48). Catalysed by uridine kinase: UCKL1, UCK1, 110478489, UCK2.
* UMP <=> Uridine. ITP + Uridine <=> IDP + UMP (R00970). Catalysed by uridine kinase: UCKL1, UCK1, 110478489, UCK2.
* UMP <=> Uridine. dGTP + Uridine <=> dGDP + UMP (R01880). Catalysed by uridine kinase: UCKL1, UCK1, 110478489, UCK2.
* UMP <=> Uridine. dTTP + Uridine <=> dTDP + UMP (R02097). Catalysed by uridine kinase: UCKL1, UCK1, 110478489, UCK2.
* UMP <=> Uridine. dCTP + Uridine <=> dCDP + UMP (R02327). Catalysed by uridine kinase: UCKL1, UCK1, 110478489, UCK2.
* UMP <=> Uridine. dUTP + Uridine <=> dUDP + UMP (R02332). Catalysed by uridine kinase: UCKL1, UCK1, 110478489, UCK2.
* Riboflavin <=> FMN. FMN + H2O <=> Riboflavin + Orthophosphate (R00548, EC 3.1.3.2). Catalysed by tartrate-resistant acid phosphatase type 5: ACP5 (110481617); low molecular weight phosphotyrosine protein phosphatase: ACP1; lysosomal acid phosphatase: ACP2 (110472062).
* FAD <=> FMN. FAD + H2O <=> AMP + FMN (R00160, EC 3.6.1.9). Catalysed by ectonucleotide pyrophosphatase/phosphodiesterase family member 1/3: ENPP1, ENPP3.
* Thiamin diphosphate <=> Thiamin monophosphate. Thiamin diphosphate + H2O <=> Thiamin monophosphate + Orthophosphate (R00615, EC 3.6.1.15). Catalysed by nucleoside-triphosphatase: NTPCR.
* Thiamin diphosphate <=> Thiamin triphosphate. Thiamin diphosphate + ADP <=> Thiamin triphosphate + AMP (R11319, EC 2.7.4.3). Catalysed by adenylate kinase: AK5, AK4, AK2, AK8, AK7, AK1.
* 1-Phosphatidyl-D-myo-inositol <=> Inositol 1-phosphate. 1-Phosphatidyl-D-myo-inositol + H2O <=> Inositol 1-phosphate + 1,2-Diacyl-sn-glycerol (R03332, EC 3.1.4.11, 4.6.1.13). Catalysed by phosphatidylinositol phospholipase C, gamma-1: PLCG1, 110475168; 1-phosphatidylinositol phosphodiesterase: 116183893; phosphatidylinositol phospholipase C, delta: PLCD4, PLCD3, PLCD1; phosphatidylinositol phospholipase C, beta: PLCB4, PLCB1, PLCB2; phosphatidylinositol phospholipase C, gamma-2: PLCG2; phosphatidylinositol phospholipase C, epsilon: PLCE1; phosphatidylinositol phospholipase C, zeta: PLCZ1; phosphatidylinositol phospholipase C, eta: PLCH2, PLCH1.
* Inositol 1-phosphate <=> myo-Inositol. Inositol 1-phosphate + H2O <=> myo-Inositol + Orthophosphate (R01185, EC 3.1.3.25). Catalysed by myo-inositol-1(or 4)-monophosphatase: IMPA2, IMPA1.
* myo-Inositol + CDP-diacylglycerol <=> 1-Phosphatidyl-D-myo-inositol. CDP-diacylglycerol + myo-Inositol <=> CMP + 1-Phosphatidyl-D-myo-inositol (R01802, EC 2.7.8.11). Catalysed by CDP-diacylglycerol--inositol 3-phosphatidyltransferase: CDIPT (110480024).
* 1-Phosphatidyl-D-myo-inositol <=> 1-Phosphatidyl-1D-myo-inositol 3-phosphate. ATP + 1-Phosphatidyl-D-myo-inositol <=> ADP + 1-Phosphatidyl-1D-myo-inositol 3-phosphate (R03362, EC 2.7.1.137, 2.7.1.154). Catalysed by phosphatidylinositol 3-kinase: PIK3C3 (110475063); phosphatidylinositol-4-phosphate 3-kinase: PIK3C2A (110468056), PIK3C2G (110472981), PIK3C2B (110475005).
* 1-Phosphatidyl-D-myo-inositol <=> 1-Phosphatidyl-1D-myo-inositol 3-phosphate. 1-Phosphatidyl-1D-myo-inositol 3-phosphate + H2O <=> 1-Phosphatidyl-D-myo-inositol + Orthophosphate (R03363, EC 3.1.3.64, 3.1.3.67). Catalysed by myotubularin: MTM1 (110480137); phosphatidylinositol-3,4,5-trisphosphate 3-phosphatase and dual-specificity protein phosphatase PTEN: PTEN (110474026).
* 1-Phosphatidyl-D-myo-inositol <=> 1-Phosphatidyl-1D-myo-inositol 4-phosphate. 1-Phosphatidyl-1D-myo-inositol 4-phosphate + H2O <=> 1-Phosphatidyl-D-myo-inositol + Orthophosphate (R11680, EC 3.1.3.-). Catalysed by phosphatidylinositol 4-phosphatase: SACM1L (110483358); phosphatidylinositol 4-phosphatase: INPP5F (110469993).
* 1-Phosphatidyl-1D-myo-inositol 4-phosphate <=> 1-Phosphatidyl-D-myo-inositol 4,5-bisphosphate. 1-Phosphatidyl-D-myo-inositol 4,5-bisphosphate + H2O <=> 1-Phosphatidyl-1D-myo-inositol 4-phosphate + Orthophosphate (R04404, EC 3.1.3.36). Catalysed by inositol polyphosphate 5-phosphatase INPP5B/F: OCRL (110480100), INPP5B (110484229); inositol polyphosphate 5-phosphatase INPP5E: INPP5E (110477641); synaptojanin: SYNJ2 (110471439), SYNJ1 (110480543).
* 1-Phosphatidyl-1D-myo-inositol 4-phosphate <=> 1-Phosphatidyl-1D-myo-inositol 3,4-bisphosphate. ATP + 1-Phosphatidyl-1D-myo-inositol 4-phosphate <=> ADP + 1-Phosphatidyl-1D-myo-inositol 3,4-bisphosphate (R05795, EC 2.7.1.154). Catalysed by phosphatidylinositol-4-phosphate 3-kinase: PIK3C2A, PIK3C2G, PIK3C2B.
* 1-Phosphatidyl-1D-myo-inositol 3,4-bisphosphate <=> 1-Phosphatidyl-1D-myo-inositol 3-phosphate. 1-Phosphatidyl-1D-myo-inositol 3,4-bisphosphate + H2O <=> 1-Phosphatidyl-1D-myo-inositol 3-phosphate + Orthophosphate (R07299, EC 3.1.3.66). Catalysed by inositol polyphosphate-4-phosphatase: INPP4B, INPP4A.
* (GlcN)1 (Ino-P)1 <=> 6-(alpha-D-glucosaminyl)-1D-myo-inositol. G00144 + H2O <=> 6-(alpha-D-glucosaminyl)-1D-myo-inositol + Phosphatidate (R06623, EC 3.1.4.50). Catalysed by glycosylphosphatidylinositol phospholipase D: GPLD1 (110483464).
* (GlcN)1 (Ino(acyl)-P)1 (Man)3 (EtN)1 (P)1 <=> (GlcN)1 (Ino(acyl)-P)1 (Man)4 (EtN)1 (P)1. Dolichyl phosphate D-mannose + G00149 <=> Dolichyl phosphate + G00140 (R07129, EC 2.4.1.-). Catalysed by GPI mannosyltransferase 4: PIGZ (110473884).
* (GlcN)1 (Ino(acyl)-P)1 (Man)4 (EtN)1 (P)1 <=> (GlcN)1 (Ino(acyl)-P)1 (Man)4 (EtN)2 (P)2. Phosphatidylethanolamine + G00140 <=> 1,2-Diacyl-sn-glycerol + G00141 (R05923, EC 2.7.-.-). Catalysed by GPI ethanolamine phosphate transferase 2/3 subunit F: PIGF; GPI ethanolamine phosphate transferase 3 subunit O: PIGO.
* (GlcN)1 (Ino(acyl)-P)1 (Man)4 (EtN)2 (P)2 <=> (GlcN)1 (Ino(acyl)-P)1 (Man)4 (EtN)3 (P)3. Phosphatidylethanolamine + G00141 <=> 1,2-Diacyl-sn-glycerol + G00151 (R05924, EC 2.7.-.-). Catalysed by GPI ethanolamine phosphate transferase 2/3 subunit F: PIGF; ethanolamine phosphate transferase 2 subunit G: PIGG.
* 2-Polyprenyl-6-methoxyphenol <=> 2-Polyprenyl-6-methoxy-1,4-benzoquinone. 2-Polyprenyl-6-methoxyphenol + Oxygen <=> 2-Polyprenyl-6-methoxy-1,4-benzoquinone + H2O (R08773, EC 1.14.13.-). Catalysed by 4-hydroxy-3-polyprenylbenzoate 5-hydroxylase / 2-methoxy-6-polyprenylphenol 4-hydroxylase: COQ6.
* 2-Polyprenyl-6-methoxy-1,4-benzoquinone <=> 2-Polyprenyl-3-methyl-6-methoxy-1,4-benzoquinone. 2-Polyprenyl-6-methoxy-1,4-benzoquinone + S-Adenosyl-L-methionine <=> 2-Polyprenyl-3-methyl-6-methoxy-1,4-benzoquinone + S-Adenosyl-L-homocysteine (R08774). Catalysed by 2-methoxy-6-polyprenyl-1,4-benzoquinol methylase: COQ5.
* 2-Polyprenyl-3-methyl-6-methoxy-1,4-benzoquinone <=> 2-Polyprenyl-3-methyl-5-hydroxy-6-methoxy-1,4-benzoquinone. 2-Polyprenyl-3-methyl-6-methoxy-1,4-benzoquinone + Reduced acceptor + Oxygen <=> 2-Polyprenyl-3-methyl-5-hydroxy-6-methoxy-1,4-benzoquinone + Acceptor + H2O (R08775, EC 1.14.13.-). Catalysed by 3-demethoxyubiquinol 3-hydroxylase: COQ7.
* UDP-glucose <=> D-Glucose 1-phosphate. UDP-glucose + H2O <=> UMP + D-Glucose 1-phosphate (R00287, EC 3.6.1.9). Catalysed by ectonucleotide pyrophosphatase/phosphodiesterase family member 1/3: ENPP1, ENPP3.
* Sucrose <=> D-Glucose + D-Fructose. Sucrose + H2O <=> D-Fructose + D-Glucose (R00801, EC 3.2.1.20). Catalysed by maltase-glucoamylase: SI; lysosomal alpha-glucosidase: GAA (110472472), 110475464; neutral alpha-glucosidase C: GANC (110472118).
* D-Glucose 1-phosphate <=> alpha-D-Glucose 1,6-bisphosphate. 3-Phospho-D-glyceroyl phosphate + D-Glucose 1-phosphate <=> 3-Phospho-D-glycerate + alpha-D-Glucose 1,6-bisphosphate (R01660, EC 2.7.1.106). Catalysed by glucose-1,6-bisphosphate synthase: PGM2L1 (110477864).
